A_odontolyticus (behzadk/ParaGEM): Transport, Outer Membrane
Organism: an organism or community that the file does not name
14 reactions and 1 gene.
The model file names no subsystems; reactions are grouped by the subsystem or pathway that their identifiers have in BiGG, VMH, KEGG or MetaCyc, so a group may be only a fragment of its pathway.

1. 1,4-alpha-D-glucan transport via diffusion (extracellular to periplasm) irreversible (14GLUCANtexi), EC 2.4.1.161
   1,4-alpha-D-glucan [extracellular space] -> 1,4-alpha-D-glucan [periplasm]

2. 3-methylbutanoic acid transport via diffusion (extracellular to periplasm) (3MBtex)
   3-Methylbutanoic acid [extracellular space] <-> 3-Methylbutanoic acid [periplasm]
   Genes: EDN80415_1

3. N-acetylneuraminate transport via diffusion (extracellular to periplasm) (ACNAMtex)
   N-Acetylneuraminate [extracellular space] <-> N-Acetylneuraminate [periplasm]

4. Arsenate transporter (extracellular to periplasm) (ASO4tex)
   Arsenate [extracellular space] <-> Arsenate [periplasm]
   Genes: EDN80415_1

5. Fatty acid (dodecanoate) transport via facilitated irreversible diffusion (extracellular to periplasm) (DDCAtexi)
   Dodecanoate (n-C12:0) [extracellular space] -> Dodecanoate (n-C12:0) [periplasm]

6. Guanine transport via diffusion (extracellular to periplasm) (GUAtex)
   Guanine [extracellular space] <-> Guanine [periplasm]
   Genes: EDN80415_1

7. Hexadecanoate transport via facilitated irreversible diffusion (extracellular to periplasm) (HDCAtexi)
   Hexadecanoate (n-C16:0) [extracellular space] -> Hexadecanoate (n-C16:0) [periplasm]

8. Isobutyrate transport via diffusion (extracellular to periplasm) (IBTtex)
   Isobutyrate [extracellular space] <-> Isobutyrate [periplasm]
   Genes: EDN80415_1

9. Octadecenoate (n-C18:1) transport via facilitated irreversible diffusion (extracellular to periplasm) (OCDCEAtexi)
   Octadecenoate (n-C18:1) [extracellular space] -> Octadecenoate (n-C18:1) [periplasm]

10. Protoheme transport irreversible out via diffusion (periplasm to extracellular) (PHEMEtiex)
   Protoheme [periplasm] -> Protoheme [extracellular space]

11. Toluene  outer membrane porin transport (TOLtex)
   Toluene [extracellular space] <-> Toluene [periplasm]
   Genes: EDN80415_1

12. Tetradecanoate transport via facilitated irreversible diffusion (extracellular to periplasm) (TTDCAtexi)
   Tetradecanoate (n-C14:0) [extracellular space] -> Tetradecanoate (n-C14:0) [periplasm]

13. Tetradecenoate transport via facilitated irreversible diffusion (extracellular to periplasm) (TTDCEAtexi)
   Tetradecenoate (n-C14:1) [extracellular space] -> Tetradecenoate (n-C14:1) [periplasm]

14. Uridine transport via diffusion (extracellular to periplasm) (URItex)
   Uridine [extracellular space] <-> Uridine [periplasm]